Cardiolipin Biosynthesis CL(14:0/a-15:0/a-15:0/i-18:0) (SMP0221697)

Organism: Homo sapiens
Category: Metabolite Pathway / Metabolic

Description:
Cardiolipin (CL) is an important component of the inner mitochondrial membrane where it constitutes about 20% of the total lipid composition. It is essential for the optimal function of numerous enzymes that are involved in mitochondrial energy metabolism (Wikipedia). Cardiolipin biosynthesis occurs mainly in the mitochondria, but there also exists an alternative synthesis route for CDP-diacylglycerol that takes place in the endoplasmic reticulum. This second route may supplement this pathway. All membrane-localized enzymes are coloured dark green in the image. First, dihydroxyacetone phosphate (or glycerone phosphate) from glycolysis is used by the cytosolic enzyme glycerol-3-phosphate dehydrogenase [NAD(+)] to synthesize sn-glycerol 3-phosphate. Second, the mitochondrial outer membrane enzyme glycerol-3-phosphate acyltransferase esterifies an acyl-group to the sn-1 position of sn-glycerol 3-phosphate to form 1-acyl-sn-glycerol 3-phosphate (lysophosphatidic acid or LPA). Third, the enzyme 1-acyl-sn-glycerol-3-phosphate acyltransferase converts LPA into phosphatidic acid (PA or 1,2-diacyl-sn-glycerol 3-phosphate) by esterifying an acyl-group to the sn-2 position of the glycerol backbone. PA is then transferred to the inner mitochondrial membrane to continue cardiolipin synthesis. Fourth, magnesium-dependent phosphatidate cytidylyltransferase catalyzes the conversion of PA into CDP-diacylglycerol. Fifth, CDP-diacylglycerol--glycerol-3-phosphate 3-phosphatidyltransferase synthesizes phosphatidylglycerophosphate (PGP). Sixth, phosphatidylglycerophosphatase and protein-tyrosine phosphatase dephosphorylates PGP to form phosphatidylglycerol (PG). Last, cardiolipin synthase catalyzes the synthesis of cardiolipin by transferring a phosphatidyl group from a second CDP-diacylglycerol to PG. It requires a divalent metal cation cofactor.

Reactions among these elements:
1. Dihydroxyacetone phosphate + NADH => Glycerol 3-phosphate + NAD; catalyst: Glycerol-3-phosphate dehydrogenase [NAD(+)], cytoplasmic (GPD1)
2. CDP-DG(14:0/18:1(9Z)) + Glycerol 3-phosphate => PGP(14:0/18:1(9Z)) + Cytidine monophosphate; catalyst: CDP-diacylglycerol--glycerol-3-phosphate 3-phosphatidyltransferase, mitochondrial
3. Tetradecanoyl-CoA  + Glycerol 3-phosphate => Coenzyme A + LysoPA(14:0/0:0); catalyst: Glycerol-3-phosphate acyltransferase (GPAM), glycerol-3-phosphate acyltransferase
4. LysoPA(14:0/0:0) + Oleoyl-CoA => Coenzyme A + PA(14:0/18:1(9Z)); catalyst: 1-Acyl-sn-glycerol-3-phosphate acyltransferase epsilon

Proteins:
Glycerol-3-phosphate dehydrogenase [NAD(+)], cytoplasmic (GPD1, P21695); 1-Acyl-sn-glycerol-3-phosphate acyltransferase epsilon (AGPAT5, Q9NUQ2); Phosphatidate cytidylyltransferase 2 (CDS2, O95674); CDP-diacylglycerol--glycerol-3-phosphate 3-phosphatidyltransferase, mitochondrial (PGS1, Q32NB8); Phosphatidylglycerophosphatase and protein-tyrosine phosphatase 1 (PTPMT1, Q8WUK0); Cardiolipin synthase (CRLS1, Q9UJA2); Glycerol-3-phosphate acyltransferase

Genes in the diagram:
GPAM

Metabolites:
CDP-DG(14:0/18:1(9Z)); Coenzyme A; Cytidine monophosphate; Cytidine triphosphate; Dihydroxyacetone phosphate; Glycerol 3-phosphate; Hydrogen Ion; LysoPA(14:0/0:0); NAD; NADH; Oleoyl-CoA; PA(14:0/18:1(9Z)); PG(16:0/16:0); PGP(14:0/18:1(9Z)); Phosphate; Pyrophosphate; Tetradecanoyl-CoA ; Water

References:
PMID 16678169, PMID 21173190, PMID 22409430, PMID 18238778, PMID 16460752, PMID 24549054, PMID 7772607, PMID 14702039, PMID 17974005